PYRUVATE METABOLISM in an organism or community that the file does not name
Subsystem of AUG25_reduced_model_CF_WT_P6_Bio141 (LewisLabUCSD/iCHO3K), a genome-scale metabolic model of an organism or community that the file does not name. It holds 23 reactions and 34 genes.

1. hydroxyacylglutathione hydrolase, mitochondrial, EC 3.1.2.6
   h2o + (r)-s-lactoylglutathionate(1-) → H+ + reduced glutathione + (r)-lactate  (mitochondrion)
   Genes: Hagh

2. lactaldehyde dehydrogenase, mitochondrial
   h2o + NAD+ + (s)-lactaldehyde → 2 H+ + NADH + (s)-lactate  (mitochondrion)
   Genes: Aldh6a1 or Aldh5a1 or Aldh4a1 or Aldh18a1 or Aldh2 or Aldh1b1

3. malic enzyme (NAD), mitochondrial, EC 1.1.1.38, 1.1.1.39
   NAD+ + (s)-malate(2-) → pyruvate + NADH + co2  (mitochondrion)
   Genes: Me2

4. pyruvate carboxylase, EC 6.4.1.1
   pyruvate + atp c10h12n5o13p3 + bicarbonate → H+ + oxaloacetate + adp c10h12n5o10p2 + phosphate  (mitochondrion)
   Genes: Pc

5. malic enzyme (NADP), EC 1.1.1.40
   NADP+ + (s)-malate(2-) → co2 + NADPH + pyruvate  (cytosol)
   Genes: Me1

6. malic enzyme (NADP), mitochondrial, EC 1.1.1.40
   NADP+ + (s)-malate(2-) → pyruvate + co2 + NADPH  (mitochondrion)
   Genes: Me3 or Me2

7. methyglyoxylate synthase 2 (from g3p)
   glyceraldehyde 3-phosphate → phosphate + methylglyoxal  (cytosol)

8. aldose reductase (methylglyoxal), EC 1.1.1, 1.1.1.-
   H+ + NADPH + methylglyoxal → NADP+ + acetol cytosol  (cytosol)
   Genes: LOC100751755 or Akr1b1 or Akr1a1

9. aldose reductase (acetol)
   H+ + NADPH + acetol cytosol → NADP+ + (s)-propane-1,2-diol  (cytosol)
   Genes: LOC100751755 or Akr1b1 or Akr1a1

10. alcohol dehydrogenase (L-1,2-propanediol)
   NAD+ + (s)-propane-1,2-diol → H+ + NADH + (s)-lactaldehyde  (cytosol)
   Genes: LOC100767633 or LOC100756617 or LOC100760081 or LOC100767061 or Adh7 or Adh5 or Adhfe1 or LOC100773005

11. alcohol dehydrogenase (L-lactaldehyde), EC 1.1.1.21, 1.1.1.6, 1.1.1.78
   NAD+ + (s)-lactaldehyde → H+ + NADH + methylglyoxal  (cytosol)
   Genes: LOC100767633 or LOC100756617 or LOC100760081 or LOC100767061 or Adh7 or Adh5 or Adhfe1 or LOC100773005

12. Glyoxylate Reductase (NADP+)
   H+ + NADPH + methylglyoxal → NADP+ + (r)-lactaldehyde  (cytosol)
   Genes: Grhpr

13. alcohol dehydrogenase (D-lactaldehyde)
   NAD+ + (r)-lactaldehyde → H+ + NADH + methylglyoxal  (cytosol)
   Genes: LOC100767633 or LOC100756617 or LOC100760081 or LOC100767061 or Adh7 or Adh5 or Adhfe1 or LOC100773005

14. D-lactaldehyde dehydrogenase
   NADP+ + (r)-lactaldehyde ⇌ H+ + NADPH + methylglyoxal  (cytosol)
   Genes: Grhpr

15. D-Lactaldehyde:NAD+ 1-oxidoreductase, EC 1.1.1.78, 1.1.1.79
   H+ + NADH + methylglyoxal → NAD+ + (r)-lactaldehyde  (cytosol)
   Genes: Akr1b1

16. D-Lactaldehyde:NAD+ oxidoreductase (glutathione-formylating)
   NAD+ + reduced glutathione + (r)-lactaldehyde ⇌ H+ + NADH + (r)-s-lactoylglutathionate(1-)  (cytosol)
   Genes: Adh5

17. hydroxyacylglutathione hydrolase, EC 3.1.2.6
   h2o + (r)-s-lactoylglutathionate(1-) → H+ + reduced glutathione + (r)-lactate  (cytosol)
   Genes: Hagh

18. lactaldehyde dehydrogenase, EC 1.2.1.23, 1.2.1.3
   h2o + NAD+ + (r)-lactaldehyde → 2 H+ + NADH + (r)-lactate  (cytosol)
   Genes: LOC100756470 or Aldh1a3 or LOC100755596 or LOC100757658 or LOC100757371 or Aldh7a1 or Aldh9a1 or Aldh3b2 or Aldh1a2

19. Propane-1,2-diol:NAD+ 1-oxidoreductase
   H+ + NADH + (r)-lactaldehyde → NAD+ + (r)-propane-1,2-diol  (cytosol)
   Genes: Akr1b1

20. alcohol dehydrogenase (D-1,2-propanediol), EC 1.1.1.77
   NAD+ + (r)-propane-1,2-diol → H+ + NADH + (r)-lactaldehyde  (cytosol)
   Genes: LOC100767633 or LOC100756617 or LOC100760081 or LOC100767061 or Adh7 or Adh5 or Adhfe1 or LOC100773005

21. Propane-1,2-diol:NADP+ 1-oxidoreductase, EC 1.1.1
   H+ + NADPH + (r)-lactaldehyde → NADP+ + (r)-propane-1,2-diol  (cytosol)
   Genes: Akr1a1 or LOC100757262 or Akr1b8 or Akr1b1

22. Propane-1, 2-Diol:NAD+ 1-Oxidoreductase
   H+ + NADPH + (s)-lactaldehyde → NADP+ + (r)-propane-1,2-diol  (cytosol)
   Genes: Akr1b1 or Akr1b8

23. lactaldehyde dehydrogenase, EC 1.2.1.22
   h2o + NAD+ + (s)-lactaldehyde → 2 H+ + NADH + (s)-lactate  (cytosol)
   Genes: LOC100756470 or Aldh1a3 or LOC100755596 or LOC100757658 or LOC100757371 or Aldh7a1 or Aldh9a1 or Aldh3b2 or Aldh1a2